Fatty acid desaturation (even-chain) in Homo sapiens
Subsystem of ecModel (SysBioChalmers/EnzymeConstrained_humanModels), a genome-scale metabolic model of Homo sapiens. It holds 16 reactions and 3 genes.

reaction | equation | compartment | EC | gene rule | PMID
(No1) | H+ [cytosol] + myristoyl-CoA [cytosol] + NADPH [cytosol] + O2 [cytosol] + 0.00079365 prot_O00767 [extracellular] → (9E)-tetradecenoyl-CoA [cytosol] + 2 H2O [cytosol] + NADP+ [cytosol] | several | - | SCD | -
(No1) | H+ [cytosol] + myristoyl-CoA [cytosol] + NADPH [cytosol] + O2 [cytosol] + 0.00079365 prot_O00767 [extracellular] → (7Z)-tetradecenoyl-CoA [cytosol] + 2 H2O [cytosol] + NADP+ [cytosol] | several | - | SCD | -
(No1) | H+ [cytosol] + myristoyl-CoA [cytosol] + NADPH [cytosol] + O2 [cytosol] + 0.00079365 prot_O00767 [extracellular] → 5-tetradecenoyl-CoA [cytosol] + 2 H2O [cytosol] + NADP+ [cytosol] | several | - | SCD | -
(No1) | H+ [cytosol] + NADPH [cytosol] + O2 [cytosol] + palmitoyl-CoA [cytosol] + 0.00079365 prot_O00767 [extracellular] → 2 H2O [cytosol] + NADP+ [cytosol] + palmitoleoyl-CoA [cytosol] | several | - | SCD | -
(No1) | H+ [cytosol] + NADPH [cytosol] + O2 [cytosol] + palmitoyl-CoA [cytosol] + 0.00079365 prot_O00767 [extracellular] → 7-hexadecenoyl-CoA [cytosol] + 2 H2O [cytosol] + NADP+ [cytosol] | several | - | SCD | -
(No1) | H+ [cytosol] + NADPH [cytosol] + O2 [cytosol] + stearoyl-CoA [cytosol] + 0.00079365 prot_O00767 [extracellular] → (13Z)-octadecenoyl-CoA [cytosol] + 2 H2O [cytosol] + NADP+ [cytosol] | several | - | SCD | -
(No1) | H+ [cytosol] + NADPH [cytosol] + O2 [cytosol] + stearoyl-CoA [cytosol] + 0.00079365 prot_O00767 [extracellular] → cis-vaccenoyl-CoA [cytosol] + 2 H2O [cytosol] + NADP+ [cytosol] | several | - | SCD | -
(No1) | H+ [cytosol] + NADPH [cytosol] + O2 [cytosol] + stearoyl-CoA [cytosol] + 0.00079365 prot_O00767 [extracellular] → 2 H2O [cytosol] + NADP+ [cytosol] + oleoyl-CoA [cytosol] | several | - | SCD | -
(arm) | H+ + NADPH + O2 + oleoyl-CoA → pmet_HMR_2359 | cytosol | - | FADS1 or FADS3 | -
(No1) | pmet_HMR_2359 [cytosol] + 0.00079365 prot_O60427 [extracellular] → (6Z,9Z)-octadecadienoyl-CoA [cytosol] + 2 H2O [cytosol] + NADP+ [cytosol] | several | - | FADS1 | -
(No2) | pmet_HMR_2359 [cytosol] + 0.00079365 prot_Q9Y5Q0 [extracellular] → (6Z,9Z)-octadecadienoyl-CoA [cytosol] + 2 H2O [cytosol] + NADP+ [cytosol] | several | - | FADS3 | -
(No1) | H+ [cytosol] + NADPH [cytosol] + O2 [cytosol] + stearoyl-CoA [cytosol] + 0.00079365 prot_O00767 [extracellular] → (9E)-octadecenoyl-CoA [cytosol] + 2 H2O [cytosol] + NADP+ [cytosol] | several | - | SCD | -
(No1) | H+ [cytosol] + NADPH [cytosol] + O2 [cytosol] + stearoyl-CoA [cytosol] + 0.00079365 prot_O00767 [extracellular] → (7Z)-octadecenoyl-CoA [cytosol] + 2 H2O [cytosol] + NADP+ [cytosol] | several | - | SCD | -
(arm) | (8Z,11Z)-eicosadienoyl-CoA + H+ + NADPH + O2 → pmet_HMR_2365 | cytosol | - | FADS1 or FADS3 | -
(No1) | 0.00079365 prot_O60427 [extracellular] + pmet_HMR_2365 [cytosol] → (5Z,8Z,11Z)-eicosatrienoyl-CoA [cytosol] + 2 H2O [cytosol] + NADP+ [cytosol] | several | - | FADS1 | -
(No2) | 0.00079365 prot_Q9Y5Q0 [extracellular] + pmet_HMR_2365 [cytosol] → (5Z,8Z,11Z)-eicosatrienoyl-CoA [cytosol] + 2 H2O [cytosol] + NADP+ [cytosol] | several | - | FADS3 | -